The Consensus Genome-Scale Metabolic Model of Yeast (hongzhonglu/digital_cell_course): Transport [c, m]
Organism: Saccharomyces cerevisiae S288C
110 reactions and 24 genes.

reaction | equation | compartment | EC | gene rule | PMID
r_1100: 3-hexaprenyl-4,5-dihydroxybenzoate transport | 3-hexaprenyl-4,5-dihydroxybenzoic acid [cytoplasm] ⇌ 3-hexaprenyl-4,5-dihydroxybenzoic acid [mitochondrion] | several | - | - | 11583838
r_1110: ADP/ATP transporter | ADP [cytoplasm] + ATP [mitochondrion] ⇌ ADP [mitochondrion] + ATP [cytoplasm] | several | - | PET9 or AAC3 or AAC1 | 22672422, 7003152, 14998997
r_1129: coenzyme A transport | CoA [cytoplasm] → CoA [mitochondrion] | several | - | LEU5 | 11158296
r_1130: CTP transport | CMP [mitochondrion] + CTP [cytoplasm] + H+ [cytoplasm] → CMP [cytoplasm] + CTP [mitochondrion] + H+ [mitochondrion] | several | - | RIM2 | 16844075
r_1131: CTP/CMP antiport | CMP [mitochondrion] + CTP [cytoplasm] + 2 H+ [cytoplasm] → CMP [cytoplasm] + CTP [mitochondrion] + 2 H+ [mitochondrion] | several | - | RIM2 | 16194150
r_1137: D-lactate transport | (R)-lactate [cytoplasm] + H+ [cytoplasm] → (R)-lactate [mitochondrion] + H+ [mitochondrion] | several | - | - | 14871487
r_1138: D-lactate/pyruvate antiport | (R)-lactate [cytoplasm] + pyruvate [mitochondrion] ⇌ (R)-lactate [mitochondrion] + pyruvate [cytoplasm] | several | - | - | 14871487
r_1151: fadH2 transport | FADH2 [mitochondrion] → FADH2 [cytoplasm] | several | - | FLX1 | 8631763
r_1179: iron (II) transport | iron(2+) [cytoplasm] → iron(2+) [mitochondrion] | several | - | MRS3 or MRS4 | 9660806
r_1182: isopentenyl diphosphate transport | isopentenyl diphosphate [cytoplasm] ⇌ isopentenyl diphosphate [mitochondrion] | several | - | - | 11583838
r_1194: L-glutamate transport | L-glutamate [cytoplasm] → L-glutamate [mitochondrion] | several | - | AGC1 | 14622413
r_1237: ornithine transport | H+ [cytoplasm] + ornithine [mitochondrion] → H+ [mitochondrion] + ornithine [cytoplasm] | several | - | ORT1 | 10428783
r_1239: oxaloacetate transport | H+ [cytoplasm] + oxaloacetate [cytoplasm] → H+ [mitochondrion] + oxaloacetate [mitochondrion] | several | - | OAC1 | -
r_1242: pentaprenyl diphosphate transport | pentaprenyl diphosphate [cytoplasm] ⇌ pentaprenyl diphosphate [mitochondrion] | several | - | - | 11583838
r_1245: phosphate transport | H+ [cytoplasm] + phosphate [cytoplasm] → H+ [mitochondrion] + phosphate [mitochondrion] | several | - | PIC2 or MIR1 | -
r_1256: S-adenosyl-L-methionine transport | S-adenosyl-L-methionine [cytoplasm] ⇌ S-adenosyl-L-methionine [mitochondrion] | several | - | PET8 | 14609944
r_1264: succinate transport | phosphate [mitochondrion] + succinate [cytoplasm] → phosphate [cytoplasm] + succinate [mitochondrion] | several | - | DIC1 | -
r_1265: succinate-fumarate transport | fumarate [mitochondrion] + succinate [cytoplasm] → fumarate [cytoplasm] + succinate [mitochondrion] | several | - | SFC1 | 9395087
r_1275: UTP transport | FMN [mitochondrion] + H+ [cytoplasm] + UMP [mitochondrion] + UTP [cytoplasm] → FMN [cytoplasm] + H+ [mitochondrion] + UMP [cytoplasm] + UTP [mitochondrion] | several | - | RIM2 | 16844075
r_1276: UTP/UMP antiport | 2 H+ [cytoplasm] + UMP [mitochondrion] + UTP [cytoplasm] → 2 H+ [mitochondrion] + UMP [cytoplasm] + UTP [mitochondrion] | several | - | RIM2 | 16194150
r_1567: 2-dehydro-3-deoxy-D-arabino-heptonate7-phohsphate transport | 7-phospho-2-dehydro-3-deoxy-D-arabino-heptonic acid [cytoplasm] ⇌ 7-phospho-2-dehydro-3-deoxy-D-arabino-heptonic acid [mitochondrion] | several | - | - | -
r_1568: 2-dehydropantoate transport | 2-dehydropantoate [cytoplasm] ⇌ 2-dehydropantoate [mitochondrion] | several | - | - | -
r_1574: 2-isopropylmalate transport | 2-isopropylmalate [cytoplasm] ⇌ 2-isopropylmalate [mitochondrion] | several | - | OAC1 | -
r_1576: 2-methyl-1-butanol transport | 2-methylbutanol [cytoplasm] ⇌ 2-methylbutanol [mitochondrion] | several | - | - | -
r_1579: 2-methylbutanal transport | 2-methylbutanal [cytoplasm] ⇌ 2-methylbutanal [mitochondrion] | several | - | - | -
r_1583: 2-methylpropanal transport | isobutyraldehyde [cytoplasm] ⇌ isobutyraldehyde [mitochondrion] | several | - | - | -
r_1585: 2-oxobutanoate transporter | 2-oxobutanoate [cytoplasm] ⇌ 2-oxobutanoate [mitochondrion] | several | - | AQR1 or JEN1 | -
r_1591: 2-phenylethanol transport | 2-phenylethanol [mitochondrion] ⇌ 2-phenylethanol [cytoplasm] | several | - | - | -
r_1595: 3-carboxy-4-methyl-2-oxopentanoate transport | (2S)-2-isopropyl-3-oxosuccinate [cytoplasm] ⇌ (2S)-2-isopropyl-3-oxosuccinate [mitochondrion] | several | - | - | -
r_1596: 3-methyl-2-oxopentanoate transport | (S)-3-methyl-2-oxopentanoate [cytoplasm] ⇌ (S)-3-methyl-2-oxopentanoate [mitochondrion] | several | - | - | -
r_1600: 3-methylbutanal transport | 3-methylbutanal [cytoplasm] ⇌ 3-methylbutanal [mitochondrion] | several | - | - | -
r_1601: 3-octaprenyl-4-hydroxybenzoate transport | 3-hexaprenyl-4-hydroxybenzoic acid [cytoplasm] ⇌ 3-hexaprenyl-4-hydroxybenzoic acid [mitochondrion] | several | - | - | -
r_1606: 4-aminobenzoate transport | 4-aminobenzoate [cytoplasm] ⇌ 4-aminobenzoate [mitochondrion] | several | - | - | -
r_1607: 4-aminobutanal transport | 4-aminobutanal [cytoplasm] ⇌ 4-aminobutanal [mitochondrion] | several | - | - | -
r_1608: 4-aminobutyrate transport | gamma-aminobutyrate [cytoplasm] ⇌ gamma-aminobutyrate [mitochondrion] | several | - | - | -
r_1609: 4-hydroxy-2-oxoglutarate transport | 4-hydroxy-2-oxoglutarate [cytoplasm] ⇌ 4-hydroxy-2-oxoglutarate [mitochondrion] | several | - | - | -
r_1611: 4-hydroxybenzoate transport | 4-hydroxybenzoate [cytoplasm] ⇌ 4-hydroxybenzoate [mitochondrion] | several | - | - | -
r_1622: 5-aminolevulinate transport | 5-aminolevulinate [cytoplasm] ⇌ 5-aminolevulinate [mitochondrion] | several | - | - | -
r_1632: acetaldehyde transport | acetaldehyde [mitochondrion] ⇌ acetaldehyde [cytoplasm] | several | - | - | -
r_1640: adenine transport | adenine [cytoplasm] ⇌ adenine [mitochondrion] | several | - | - | -
r_1696: CO2 transport | CO2 [cytoplasm] ⇌ CO2 [mitochondrion] | several | - | - | -
r_1708: D-erythrose 4-phosphate transport | D-erythrose 4-phosphate [cytoplasm] ⇌ D-erythrose 4-phosphate [mitochondrion] | several | - | - | -
r_1738: dhnpt transport | 7,8-dihydroneopterin [cytoplasm] ⇌ 7,8-dihydroneopterin [mitochondrion] | several | - | - | -
r_1743: dihydrofolate transport | dihydrofolic acid [cytoplasm] ⇌ dihydrofolic acid [mitochondrion] | several | - | - | -
r_1745: dihydropteroate transport | 7,8-dihydropteroate [cytoplasm] ⇌ 7,8-dihydropteroate [mitochondrion] | several | - | - | -
r_1746: dihydroxyacetone phosphate transport | dihydroxyacetone phosphate [mitochondrion] ⇌ dihydroxyacetone phosphate [cytoplasm] | several | - | - | 22672422
r_1763: ethanol transport, mitochondrial | ethanol [cytoplasm] ⇌ ethanol [mitochondrion] | several | - | - | -
r_1766: farnesyl diphosphate transport | farnesyl diphosphate [cytoplasm] ⇌ farnesyl diphosphate [mitochondrion] | several | - | - | -
r_1794: formate transport | formate [mitochondrion] → formate [cytoplasm] | several | - | - | -
r_1809: glycerol-3-phosphate shuttle | glycerol 3-phosphate [cytoplasm] ⇌ glycerol 3-phosphate [mitochondrion] | several | - | - | 22672422
r_1811: glycine transport | L-glycine [cytoplasm] ⇌ L-glycine [mitochondrion] | several | - | YMC1 | -
r_1812: glycoaldehyde transport | glycolaldehyde [cytoplasm] ⇌ glycolaldehyde [mitochondrion] | several | - | - | -
r_1819: guanine transport | guanine [cytoplasm] ⇌ guanine [mitochondrion] | several | - | - | -
r_1822: guanosine transport | guanosine [cytoplasm] → guanosine [mitochondrion] | several | - | - | -
r_1840: hydroxymethylglutaryl-CoA transport | 3-hydroxy-3-methylglutaryl-CoA [cytoplasm] ⇌ 3-hydroxy-3-methylglutaryl-CoA [mitochondrion] | several | - | - | -
r_1844: indole-3-acetaldehyde transport | indol-3-ylacetaldehyde [cytoplasm] ⇌ indol-3-ylacetaldehyde [mitochondrion] | several | - | - | -
r_1846: indole-3-acetate transport | indole-3-acetate [cytoplasm] ⇌ indole-3-acetate [mitochondrion] | several | - | - | -
r_1864: isoamyl alcohol transport | isoamylol [cytoplasm] ⇌ isoamylol [mitochondrion] | several | - | - | -
r_1869: isobutyl alcohol transport | isobutanol [cytoplasm] ⇌ isobutanol [mitochondrion] | several | - | - | -
r_1874: L-alanine transport | L-alanine [mitochondrion] → L-alanine [cytoplasm] | several | - | - | -
r_1884: L-erythro-4-hydroxyglutamate transport | erythro-4-hydroxy-L-glutamic acid [cytoplasm] ⇌ erythro-4-hydroxy-L-glutamic acid [mitochondrion] | several | - | - | -
r_1898: L-isoleucine transport | L-isoleucine [mitochondrion] → L-isoleucine [cytoplasm] | several | - | - | -
r_1905: L-proline transport | L-proline [cytoplasm] ⇌ L-proline [mitochondrion] | several | - | - | -
r_1965: NH3 transport | ammonium [cytoplasm] ⇌ ammonium [mitochondrion] | several | - | - | -
r_1978: O2 transport | oxygen [cytoplasm] ⇌ oxygen [mitochondrion] | several | - | - | -
r_1996: panthetheine 4'-phosphate transport | pantetheine 4'-phosphate [cytoplasm] ⇌ pantetheine 4'-phosphate [mitochondrion] | several | - | - | -
r_2003: phenylacetaldehyde transport | phenylacetaldehyde [cytoplasm] ⇌ phenylacetaldehyde [mitochondrion] | several | - | - | -
r_2004: phenylalanine transport | L-phenylalanine [cytoplasm] → L-phenylalanine [mitochondrion] | several | - | - | -
r_2022: protoporphyrinogen IX transport | protoporphyrinogen [cytoplasm] ⇌ protoporphyrinogen [mitochondrion] | several | - | - | -
r_2023: PRPP transport | PRPP [cytoplasm] ⇌ PRPP [mitochondrion] | several | - | - | -
r_2032: pyrophosphate transport | diphosphate [cytoplasm] ⇌ diphosphate [mitochondrion] | several | - | - | -
r_2036: quinolinate transport | quinolinate [cytoplasm] ⇌ quinolinate [mitochondrion] | several | - | - | -
r_2039: riboflavin transport | riboflavin [cytoplasm] → riboflavin [mitochondrion] | several | - | - | -
r_2042: S-adenosyl-L-homocysteine transport | S-adenosyl-L-homocysteine [cytoplasm] ⇌ S-adenosyl-L-homocysteine [mitochondrion] | several | - | - | -
r_2045: serine transport | L-serine [cytoplasm] ⇌ L-serine [mitochondrion] | several | - | GNP1 | -
r_2082: tryptophan transport | L-tryptophan [cytoplasm] → L-tryptophan [mitochondrion] | several | - | - | -
r_2085: tryptophol transport | tryptophol [cytoplasm] ⇌ tryptophol [mitochondrion] | several | - | - | -
r_2086: tyrosine transport | L-tyrosine [cytoplasm] → L-tyrosine [mitochondrion] | several | - | - | -
r_2093: valine transport | L-valine [cytoplasm] ⇌ L-valine [mitochondrion] | several | - | - | -
r_2096: water diffusion | H2O [cytoplasm] ⇌ H2O [mitochondrion] | several | - | - | -
r_2129: proton leak | H+ [cytoplasm] → H+ [mitochondrion] | several | - | - | 22672422
r_4040: heme a transport | heme a [mitochondrion] ⇌ heme a [cytoplasm] | several | - | - | -
r_4476: N-acetyl-L-glutamate transport | N-acetyl-L-glutamate [cytoplasm] ⇌ N-acetyl-L-glutamate [mitochondrion] | several | - | - | -
r_4605: nicotinate transport | H+ [cytoplasm] + nicotinate [cytoplasm] ⇌ H+ [mitochondrion] + nicotinate [mitochondrion] | several | - | - | -
r_4608: propionyl-CoA transport | ATP [cytoplasm] + H2O [cytoplasm] + propionyl-CoA [cytoplasm] → ADP [mitochondrion] + H+ [mitochondrion] + phosphate [mitochondrion] + propionyl-CoA [mitochondrion] | several | - | - | -
r_4613: oleate transport | oleate [cytoplasm] ⇌ oleate [mitochondrion] | several | - | - | -
r_4615: L-glutamine transport | L-glutamine [cytoplasm] ⇌ L-glutamine [mitochondrion] | several | - | - | -
r_4621: O-acetyl-L-serine transport | O-acetyl-L-serine [cytoplasm] ⇌ O-acetyl-L-serine [mitochondrion] | several | - | - | -
r_4622: hydrogen sulfide transport | hydrogen sulfide [cytoplasm] ⇌ hydrogen sulfide [mitochondrion] | several | - | - | -
r_4623: L-cysteinylglycine transport | H+ [cytoplasm] + L-cysteinylglycine [cytoplasm] ⇌ H+ [mitochondrion] + L-cysteinylglycine [mitochondrion] | several | - | - | -
r_4625: thiosulfate transport | thiosulfate [cytoplasm] ⇌ thiosulfate [mitochondrion] | several | - | - | -
r_4626: sulphite transport | sulphite [cytoplasm] ⇌ sulphite [mitochondrion] | several | - | - | -
r_4634: ethyl hexanoate transport, mitochondrial | ethyl hexanoate [mitochondrion] ⇌ ethyl hexanoate [cytoplasm] | several | - | - | -
r_4635: ethyl octanoate transport, mitochondrial | ethyl octanoate [mitochondrion] ⇌ ethyl octanoate [cytoplasm] | several | - | - | -
r_4636: ethyl butanoate transport, mitochondrial | ethyl butanoate [mitochondrion] ⇌ ethyl butanoate [cytoplasm] | several | - | - | -
r_4637: hexyl acetate transport, mitochondrial | hexyl acetate [mitochondrion] → hexyl acetate [cytoplasm] | several | - | - | -
r_4638: ethyl decanoate transport, mitochondrial | ethyl decanoate [mitochondrion] → ethyl decanoate [cytoplasm] | several | - | - | -
r_4650: ethyl acetate transport, mitochondrial | ethyl acetate [mitochondrion] → ethyl acetate [cytoplasm] | several | - | - | -
r_4655: 1-propyl alcohol transport, mitochondrial | propanol [mitochondrion] ⇌ propanol [cytoplasm] | several | - | - | -
r_4664: methionol transport, mitochondrial | methionol [mitochondrion] ⇌ methionol [cytoplasm] | several | - | - | -
r_4673: tyrosol transport, mitochondrial | tyrosol [mitochondrion] ⇌ tyrosol [cytoplasm] | several | - | - | -
r_4697: ethyl propionate transport, mitochondrial | ethyl propionate [mitochondrion] ⇌ ethyl propionate [cytoplasm] | several | - | - | -
r_4745: polyphosphate transport, c-m | H+ [cytoplasm] + polyphosphate [cytoplasm] ⇌ H+ [mitochondrion] + polyphosphate [mitochondrion] | several | - | - | -
r_1099: 2-oxoadipate and 2-oxoglutarate transport | 2-oxoadipic acid [mitochondrion] + 2-oxoglutarate [cytoplasm] ⇌ 2-oxoadipic acid [cytoplasm] + 2-oxoglutarate [mitochondrion] | several | - | ODC2 or ODC1 | 16844075, 11013234
r_1112: AKG transporter, mitochonrial | 2-oxoglutarate [cytoplasm] + citrate [mitochondrion] ⇌ 2-oxoglutarate [mitochondrion] + citrate [cytoplasm] | several | - | YHM2 | 20371607
r_2132: oxoglutarate/malate exchange | (S)-malate [cytoplasm] + 2-oxoglutarate [mitochondrion] → (S)-malate [mitochondrion] + 2-oxoglutarate [cytoplasm] | several | - | ODC2 or ODC1 | 16844075
r_1126: citrate transport | (S)-malate [mitochondrion] + citrate [cytoplasm] ⇌ (S)-malate [cytoplasm] + citrate [mitochondrion] | several | - | CTP1 | -
r_1226: malate transport | (S)-malate [cytoplasm] + phosphate [mitochondrion] → (S)-malate [mitochondrion] + phosphate [cytoplasm] | several | - | DIC1 | -
r_1127: citrate transport | citrate [cytoplasm] + phosphoenolpyruvate [mitochondrion] ⇌ citrate [mitochondrion] + phosphoenolpyruvate [cytoplasm] | several | - | CTP1 | -
r_1128: citrate transport | citrate [cytoplasm] + isocitrate [mitochondrion] ⇌ citrate [mitochondrion] + isocitrate [cytoplasm] | several | - | CTP1 | -